One subsystem of AGORA2 Escherichia coli O104 H4 str 11 03439, a genome-scale metabolic model of Escherichia coli O104 H4 str 11 03439, version 2.01: 20 reactions and 27 genes.

1. L-aspartate oxidase, EC 1.4.3.16
   L-aspartate + H2O + O2 => Hydrogen peroxide + Ammonium + Oxaloacetate  (cytosol)
   Genes: WP_001094498.1 or BAE62_RS25370
   MetaNetX MNXR81763

2. L-aspartate oxidase, EC 1.4.3.16
   L-aspartate + Fumarate => H+ + Iminoaspartate + Succinate  (cytosol)

3. quinolinate synthase, EC 4.1.99.-
   Dihydroxyacetone phosphate + Iminoaspartate => 2 H2O + phosphate + quinolinate(2-)  (cytosol)
   Genes: 1240775.3.2776.peg
   MetaNetX MNXR84092

4. Nicotinate-Nucleotide Diphosphorylase (Carboxylating), EC 2.4.2.19
   2 H+ + 5-Phospho-alpha-D-ribose 1-diphosphate + quinolinate(2-) => CO2 + Nicotinate D-ribonucleotide + Diphosphate  (cytosol)
   Genes: 1240775.3.2115.peg
   Rhea 12736; KEGG R03348; MetaNetX MNXR101980

5. Nicotinate-Nucleotide Adenylyltransferase, EC 2.7.7.1, 2.7.7.18
   ATP + H+ + Nicotinate D-ribonucleotide => Deamino-NAD+ + Diphosphate  (cytosol)
   Genes: 1240775.3.2676.peg
   Rhea 22863; KEGG R03005; MetaNetX MNXR101978

6. NAD synthase (nh3), EC 6.3.1.5, 6.3.5.1
   ATP + Deamino-NAD+ + Ammonium => AMP + H+ + NAD+ + Diphosphate  (cytosol)
   Genes: 1240775.3.3526.peg
   Rhea 21191; KEGG R00189; MetaNetX MNXR101897

7. NAD Synthase (Glutamine-Hydrolysing), EC 6.3.5.1
   ATP + Deamino-NAD+ + L-glutamine + H2O => AMP + L-glutamate + H+ + NAD+ + Diphosphate  (cytosol)
   Genes: WP_000970109.1
   Rhea 24387; KEGG R00257; MetaNetX MNXR97678

8. Nicotinate-nucleotide dimethylbenzimidazole phosphoribosyltransferase, EC 2.4.2.21
   5,6-Dimethylbenzimidazole + Nicotinate D-ribonucleotide => N1-(5-Phospho-alpha-D-ribosyl)-5,6-dimethylbenzimidazole + H+ + Nicotinate  (cytosol)
   Genes: BAE62_RS21855 or WP_001193802.1
   MetaNetX MNXR3837

9. NAPRTase, EC 2.4.2.11
   H+ + Nicotinate + 5-Phospho-alpha-D-ribose 1-diphosphate => Nicotinate D-ribonucleotide + Diphosphate  (cytosol)
   Genes: BAE62_RS19195 or WP_001297200.1
   MetaNetX MNXR101910

10. Nicotinate D-Ribonucleotide Phosphohydrolase, EC 3.1.3.-, 3.1.3.5
   H2O + Nicotinate D-ribonucleotide => Nicotinate D-ribonucleoside + phosphate  (cytosol)
   Genes: BAE62_RS12505
   Rhea 30938; KEGG R03346; MetaNetX MNXR102027

11. nucleotide phosphatase, EC 2.4.2.1
   H+ + Nicotinate + alpha-D-Ribose 1-phosphate <=> Nicotinate D-ribonucleoside + phosphate  (cytosol)
   Genes: BAE62_RS09865 or (WP_000224877.1 or WP_000084573.1)
   MetaNetX MNXR3856

12. L-aspartate oxidase, EC 1.4.3.16
   L-aspartate + O2 => Hydrogen peroxide + H+ + Iminoaspartate  (cytosol)
   Genes: 1240775.3.5058.peg
   MetaNetX MNXR81767

13. NAD Kinase, EC 2.7.1.23
   ATP + NAD+ => ADP + H+ + NADP+  (cytosol)
   Genes: BAE62_RS25580
   Rhea 18632; KEGG R00104; MetaNetX MNXR101882

14. NAD kinase (dTTP), EC 2.7.1.23
   dTTP + NAD+ => dTDP + H+ + NADP+  (cytosol)
   Genes: BAE62_RS25580
   MetaNetX MNXR94325

15. NADP phosphatase, EC 3.1.3.-, 3.1.3.1, 3.1.3.2
   H2O + NADP+ => NAD+ + phosphate  (cytosol)
   Genes: WP_001299673.1

16. nicotinamide-nucleotide adenylyltransferase, EC 2.7.7.1, 2.7.7.18
   ATP + H+ + NMN => NAD+ + Diphosphate  (cytosol)
   Genes: BAE62_RS09895 or BAE62_RS13210
   Rhea 21363; KEGG R00137; MetaNetX MNXR95841

17. NMN phosphatase, EC 3.1.3.2
   ADP + H+ + NMN => ATP + N-Ribosylnicotinamide  (cytosol)
   Genes: BAE62_RS09895 or BAE62_RS10085
   MetaNetX MNXR4644

18. Purine-Nucleoside Phosphorylase, EC 2.4.2.-, 2.4.2.1
   phosphate + N-Ribosylnicotinamide <=> H+ + Nicotinamide + alpha-D-Ribose 1-phosphate  (cytosol)
   Genes: BAE62_RS09865 or (WP_000084573.1 or WP_000224877.1)
   KEGG R02294; MetaNetX MNXR103048

19. nicotinamidase, EC 3.5.1.19
   H2O + Nicotinamide => Nicotinate + Ammonium  (cytosol)
   Genes: BAE62_RS17765
   MetaNetX MNXR83458

20. NAD(P) transhydrogenase (B-specific), EC 1.6.1.1
   NAD+ + NADPH <=> NADH + NADP+  (cytosol)
   Genes: (BAE62_RS06355 or WP_001120810.1) or BAE62_RS16625 or (WP_000014036.1 or BAE62_RS16620)
   MetaNetX MNXR3771

Subsystem: NAD metabolism